Pentose and glucuronate interconversions - Escherichia coli K-12 BW2952
KEGG pathway ebw00040
Organism: Escherichia coli K-12 BW2952 (Prokaryotes > Bacteria > Enterobacteria > Escherichia)
Projected from a reference pathway through KEGG orthologs, so not all of it need apply to this organism.
Class: Metabolism > Carbohydrate metabolism

[Glucuronate degradation, glucuronate => pyruvate + glyceraldehyde-3P (module M00061, complete in this genome)]
1. D-Glucuronate <=> D-Fructuronate (R01482, EC 5.3.1.12). Catalysed by glucuronate isomerase: uxaC (BWG_2802).
2. D-Fructuronate <=> D-Mannonate. D-Mannonate + NAD+ <=> D-Fructuronate + NADH + H+ (R02454, EC 1.1.1.57). Catalysed by fructuronate reductase: uxuB (BWG_4021), ydfI (BWG_1362).
3. D-Mannonate <=> 2-Dehydro-3-deoxy-D-gluconate. D-Mannonate <=> 2-Dehydro-3-deoxy-D-gluconate + H2O (R05606, EC 4.2.1.8). Catalysed by mannonate dehydratase: uxuA (BWG_4020); mannonate dehydratase: rspA (BWG_1395).
4. 2-Dehydro-3-deoxy-D-gluconate <=> 2-Dehydro-3-deoxy-6-phospho-D-gluconate. ATP + 2-Dehydro-3-deoxy-D-gluconate <=> ADP + 2-Dehydro-3-deoxy-6-phospho-D-gluconate (R01541, EC 2.7.1.45). Catalysed by 2-dehydro-3-deoxygluconokinase: kdgK (BWG_3215).
5. 2-Dehydro-3-deoxy-6-phospho-D-gluconate <=> Pyruvate + D-Glyceraldehyde 3-phosphate. 2-Dehydro-3-deoxy-6-phospho-D-gluconate <=> D-Glyceraldehyde 3-phosphate + Pyruvate (R05605, EC 4.1.2.14). Catalysed by 2-dehydro-3-deoxyphosphogluconate aldolase / (4S)-4-hydroxy-2-oxoglutarate aldolase: eda (BWG_1664).

[Galacturonate degradation, bacteria, galacturonate => pyruvate + glyceraldehyde-3P (module M00631, complete in this genome)]
1. D-Galacturonate <=> D-Tagaturonate (R01983, EC 5.3.1.12). Catalysed by glucuronate isomerase: uxaC.
2. D-Tagaturonate => D-Altronate. D-Altronate + NAD+ <=> D-Tagaturonate + NADH + H+ (R02555, EC 1.1.1.58). Catalysed by tagaturonate reductase: uxaB (BWG_1340).
3. D-Altronate => 2-Dehydro-3-deoxy-D-gluconate. D-Altronate <=> 2-Dehydro-3-deoxy-D-gluconate + H2O (R01540, EC 4.2.1.7). Catalysed by altronate hydrolase: uxaA (BWG_2801).
4. 2-Dehydro-3-deoxy-D-gluconate <=> 2-Dehydro-3-deoxy-6-phospho-D-gluconate. Reaction R01541 (kdgK), as in step 4 of module M00061.
5. 2-Dehydro-3-deoxy-6-phospho-D-gluconate <=> Pyruvate + D-Glyceraldehyde 3-phosphate. Reaction R05605 (eda), as in step 5 of module M00061.

[Further reactions]
UDP-glucose <=> UDP-glucuronate. UDP-glucose + H2O + 2 NAD+ <=> UDP-glucuronate + 2 NADH + 2 H+ (R00286, EC 1.1.1.22). Catalysed by UDPglucose 6-dehydrogenase: ugd (BWG_1819).
beta-D-Glucuronoside => D-Glucuronate. H2O + beta-D-Glucuronoside <=> D-Glucuronate + Alcohol (R01478, EC 3.2.1.31). Catalysed by beta-glucuronidase: uidA (BWG_1431).
Xylitol <=> D-Xylulose. Xylitol + NAD+ <=> D-Xylulose + NADH + H+ (R01896, EC 1.1.1.14). Catalysed by L-iditol 2-dehydrogenase: ydjJ (BWG_1587).
D-Xylulose <=> D-Xylulose 5-phosphate. ATP + D-Xylulose <=> ADP + D-Xylulose 5-phosphate (R01639, EC 2.7.1.17). Catalysed by xylulokinase: xylB (BWG_3254).
Pectin => Pectate. Pectin + n H2O <=> n Methanol + Pectate (R02362, EC 3.1.1.11). Catalysed by pectinesterase: ybhC (BWG_0624).
D-Glucose 1-phosphate => UDP-glucose. UTP + D-Glucose 1-phosphate <=> Diphosphate + UDP-glucose (R00289, EC 2.7.7.9). Catalysed by UTP--glucose-1-phosphate uridylyltransferase: galU (BWG_1063), galF (BWG_1832).
L-Gulonate <=> D-Fructuronate. L-Gulonate + NAD+ <=> D-Fructuronate + NADH + H+ (R10848, EC 1.1.1.380). Catalysed by L-gulonate 5-dehydrogenase: rspB (BWG_1394).
3-Dehydro-L-gulonate <=> (4R,5S)-4,5,6-Trihydroxy-2,3-dioxohexanoate. 3-Dehydro-L-gulonate + NAD+ <=> (4R,5S)-4,5,6-Trihydroxy-2,3-dioxohexanoate + NADH + H+ (R02637, EC 1.1.1.130). Catalysed by 3-dehydro-L-gulonate 2-dehydrogenase: yiaK (BWG_3265).
3-Dehydro-L-gulonate <=> (4R,5S)-4,5,6-Trihydroxy-2,3-dioxohexanoate. 3-Dehydro-L-gulonate + NADP+ <=> (4R,5S)-4,5,6-Trihydroxy-2,3-dioxohexanoate + NADPH + H+ (R02639, EC 1.1.1.130). Catalysed by 3-dehydro-L-gulonate 2-dehydrogenase: yiaK.
3-Dehydro-L-gulonate => 3-Dehydro-L-gulonate 6-phosphate. 3-Dehydro-L-gulonate + ATP <=> 3-Dehydro-L-gulonate 6-phosphate + ADP (R07127, EC 2.7.1.53). Catalysed by L-xylulokinase: lyx (BWG_3270).
3-Dehydro-L-gulonate 6-phosphate => L-Xylulose 5-phosphate. 3-Dehydro-L-gulonate 6-phosphate + H+ <=> L-Xylulose 5-phosphate + CO2 (R07125, EC 4.1.1.85). Catalysed by 3-dehydro-L-gulonate-6-phosphate decarboxylase: ulaD (BWG_3908), sgbH (BWG_3271).
L-Xylulose <=> L-Xylulose 5-phosphate. ATP + L-Xylulose <=> ADP + L-Xylulose 5-phosphate (R01901, EC 2.7.1.53). Catalysed by L-xylulokinase: lyx.
L-Xylulose <=> L-Xylulose 1-phosphate. ATP + L-Xylulose <=> ADP + L-Xylulose 1-phosphate (R01902, EC 2.7.1.5). Catalysed by rhamnulokinase: rhaB (BWG_3574).
L-Xylulose 1-phosphate <=> Glycerone phosphate + Glycolaldehyde (R01785, EC 4.1.2.19). Catalysed by rhamnulose-1-phosphate aldolase: rhaD (BWG_3572).
D-Xylonate <=> 2-Dehydro-3-deoxy-D-xylonate. D-Xylonate <=> 2-Dehydro-3-deoxy-D-xylonate + H2O (R02429, EC 4.2.1.82). Catalysed by xylonate dehydratase: yjhG (BWG_3994).
2-Dehydro-3-deoxy-D-xylonate <=> Pyruvate. 2-Dehydro-3-deoxy-D-xylonate <=> Pyruvate + Glycolaldehyde (R01782, EC 4.1.2.28). Catalysed by 2-dehydro-3-deoxy-D-pentonate aldolase: yjhH (BWG_3995).
D-Xylose <=> D-Xylulose (R01432, EC 5.3.1.5). Catalysed by xylose isomerase: xylA (BWG_3255).
5-Dehydro-4-deoxy-D-glucuronate <=> (4S)-4,6-Dihydroxy-2,5-dioxohexanoate (R04383, EC 5.3.1.17). Catalysed by 4-deoxy-L-threo-5-hexosulose-uronate ketol-isomerase: kduI (BWG_2579).
2-Dehydro-3-deoxy-D-gluconate <=> (4S)-4,6-Dihydroxy-2,5-dioxohexanoate. 2-Dehydro-3-deoxy-D-gluconate + NAD+ <=> (4S)-4,6-Dihydroxy-2,5-dioxohexanoate + NADH + H+ (R01542, EC 1.1.1.127). Catalysed by 2-dehydro-3-deoxy-D-gluconate 5-dehydrogenase: kduD (BWG_2578).
D-Ribulose 5-phosphate <=> D-Xylulose 5-phosphate (R01529, EC 5.1.3.1). Catalysed by ribulose-phosphate 3-epimerase: rpe (BWG_3077).
D-Arabinose <=> D-Ribulose (R01577, EC 5.3.1.3). Catalysed by L-fucose/D-arabinose isomerase: fucI (BWG_2540).
D-Ribulose <=> D-Ribulose 5-phosphate. ATP + D-Ribulose <=> ADP + D-Ribulose 5-phosphate (R01526, EC 2.7.1.16). Catalysed by L-ribulokinase: araB (BWG_0059).
D-Ribulose => D-Ribulose 1-phosphate. ATP + D-Ribulose <=> ADP + D-Ribulose 1-phosphate (R12695, EC 2.7.1.51). Catalysed by L-fuculokinase: fucK (BWG_2541).
D-Ribulose 1-phosphate <=> Glycerone phosphate + Glycolaldehyde (R12696, EC 4.1.2.17). Catalysed by L-fuculose-phosphate aldolase: fucA (BWG_2538).
L-Arabinose <=> L-Ribulose (R01761, EC 5.3.1.4). Catalysed by L-arabinose isomerase: araA (BWG_0058).
L-Ribulose <=> L-Ribulose 5-phosphate. ATP + L-Ribulose <=> ADP + L-Ribulose 5-phosphate (R02439, EC 2.7.1.16). Catalysed by L-ribulokinase: araB.
L-Ribulose 5-phosphate <=> L-Xylulose 5-phosphate (R03244, EC 5.1.3.22). Catalysed by L-ribulose-5-phosphate 3-epimerase: ulaE (BWG_3909), sgbU (BWG_3272).
L-Ribulose 5-phosphate <=> D-Xylulose 5-phosphate (R05850, EC 5.1.3.4). Catalysed by L-ribulose-5-phosphate 4-epimerase: ulaF (BWG_3910), sgbE (BWG_3273).

[Modules complete in this genome]
Glucuronate degradation, glucuronate => pyruvate + glyceraldehyde-3P (M00061)
Galacturonate degradation, bacteria, galacturonate => pyruvate + glyceraldehyde-3P (M00631)
